# Purine metabolism - Neisseria meningitidis 8013 (serogroup C)
KEGG pathway nmt00230
Organism: Neisseria meningitidis 8013 (serogroup C) (Prokaryotes > Bacteria > Betaproteobacteria > Neisseria)
Projected from a reference pathway through KEGG orthologs, so not all of it need apply to this organism.
Class: Metabolism > Nucleotide metabolism

De novo purine biosynthesis, PRPP + glutamine => IMP (module M00048, complete in this genome):
Step 1: 5-Phospho-alpha-D-ribose 1-diphosphate + L-Glutamine => 5-Phosphoribosylamine. 5-Phosphoribosylamine + Diphosphate + L-Glutamate <=> L-Glutamine + 5-Phospho-alpha-D-ribose 1-diphosphate + H2O (R01072, EC 2.4.2.14). Catalysed by amidophosphoribosyltransferase: purF (NMV_1709).
Step 2: 5-Phosphoribosylamine => 5'-Phosphoribosylglycinamide. ATP + 5-Phosphoribosylamine + Glycine <=> ADP + Orthophosphate + 5'-Phosphoribosylglycinamide (R04144, EC 6.3.4.13). Catalysed by phosphoribosylamine---glycine ligase: purD (NMV_2365).
Step 3: 5'-Phosphoribosylglycinamide => 5'-Phosphoribosyl-N-formylglycinamide. 10-Formyltetrahydrofolate + 5'-Phosphoribosylglycinamide <=> Tetrahydrofolate + 5'-Phosphoribosyl-N-formylglycinamide (R04325, EC 2.1.2.2). Catalysed by phosphoribosylglycinamide formyltransferase 1: purN (NMV_0834).
Step 4: 5'-Phosphoribosyl-N-formylglycinamide => 2-(Formamido)-N1-(5'-phosphoribosyl)acetamidine. ATP + 5'-Phosphoribosyl-N-formylglycinamide + L-Glutamine + H2O <=> ADP + Orthophosphate + 2-(Formamido)-N1-(5'-phosphoribosyl)acetamidine + L-Glutamate (R04463, EC 6.3.5.3). Catalysed by phosphoribosylformylglycinamidine synthase: purL (NMV_2196).
Step 5: 2-(Formamido)-N1-(5'-phosphoribosyl)acetamidine => Aminoimidazole ribotide. ATP + 2-(Formamido)-N1-(5'-phosphoribosyl)acetamidine <=> ADP + Orthophosphate + Aminoimidazole ribotide (R04208, EC 6.3.3.1). Catalysed by phosphoribosylformylglycinamidine cyclo-ligase: purM (NMV_1177).
Step 6: Aminoimidazole ribotide => 5-Carboxyamino-1-(5-phospho-D-ribosyl)imidazole. ATP + Aminoimidazole ribotide + HCO3- <=> ADP + Orthophosphate + 5-Carboxyamino-1-(5-phospho-D-ribosyl)imidazole (R07404, EC 6.3.4.18). Catalysed by 5-(carboxyamino)imidazole ribonucleotide synthase: purK (NMV_1349).
Step 7: 5-Carboxyamino-1-(5-phospho-D-ribosyl)imidazole <=> 1-(5-Phospho-D-ribosyl)-5-amino-4-imidazolecarboxylate (R07405, EC 5.4.99.18). Catalysed by 5-(carboxyamino)imidazole ribonucleotide mutase: purE (NMV_0948).
Step 8: 1-(5-Phospho-D-ribosyl)-5-amino-4-imidazolecarboxylate <=> 1-(5'-Phosphoribosyl)-5-amino-4-(N-succinocarboxamide)-imidazole. ATP + 1-(5-Phospho-D-ribosyl)-5-amino-4-imidazolecarboxylate + L-Aspartate <=> ADP + Orthophosphate + 1-(5'-Phosphoribosyl)-5-amino-4-(N-succinocarboxamide)-imidazole (R04591, EC 6.3.2.6). Catalysed by phosphoribosylaminoimidazole-succinocarboxamide synthase: purC (NMV_1637).
Step 9: 1-(5'-Phosphoribosyl)-5-amino-4-(N-succinocarboxamide)-imidazole <=> 1-(5'-Phosphoribosyl)-5-amino-4-imidazolecarboxamide. 1-(5'-Phosphoribosyl)-5-amino-4-(N-succinocarboxamide)-imidazole <=> Fumarate + 1-(5'-Phosphoribosyl)-5-amino-4-imidazolecarboxamide (R04559, EC 4.3.2.2). Catalysed by adenylosuccinate lyase: purB (NMV_0310).
Step 10: 1-(5'-Phosphoribosyl)-5-amino-4-imidazolecarboxamide => 1-(5'-Phosphoribosyl)-5-formamido-4-imidazolecarboxamide. 10-Formyltetrahydrofolate + 1-(5'-Phosphoribosyl)-5-amino-4-imidazolecarboxamide <=> Tetrahydrofolate + 1-(5'-Phosphoribosyl)-5-formamido-4-imidazolecarboxamide (R04560, EC 2.1.2.3). Catalysed by phosphoribosylaminoimidazolecarboxamide formyltransferase / IMP cyclohydrolase: purH (NMV_1402).
Step 11: 1-(5'-Phosphoribosyl)-5-formamido-4-imidazolecarboxamide <=> IMP. IMP + H2O <=> 1-(5'-Phosphoribosyl)-5-formamido-4-imidazolecarboxamide (R01127, EC 3.5.4.10). Catalysed by phosphoribosylaminoimidazolecarboxamide formyltransferase / IMP cyclohydrolase: purH.

Guanine ribonucleotide biosynthesis, IMP => GDP,GTP (module M00050, complete in this genome):
Step 1: IMP => Xanthosine 5'-phosphate. IMP + NAD+ + H2O <=> Xanthosine 5'-phosphate + NADH + H+ (R01130, EC 1.1.1.205). Catalysed by IMP dehydrogenase: guaB (NMV_1225).
Step 2: Xanthosine 5'-phosphate => GMP. ATP + Xanthosine 5'-phosphate + Ammonia <=> AMP + Diphosphate + GMP (R01230, EC 6.3.5.2). Catalysed by GMP synthase (glutamine-hydrolysing): guaA (NMV_2108). Alternatively: ATP + Xanthosine 5'-phosphate + L-Glutamine + H2O <=> AMP + Diphosphate + GMP + L-Glutamate (R01231, EC 6.3.5.2). Catalysed by GMP synthase (glutamine-hydrolysing): guaA.
Step 3: GMP <=> GDP. ATP + GMP <=> ADP + GDP (R00332, EC 2.7.4.8). Catalysed by guanylate kinase: gmk (NMV_0713).
Step 4: GDP <=> GTP. ATP + GDP <=> ADP + GTP (R00330, EC 2.7.4.6). Catalysed by nucleoside-diphosphate kinase: ndk (NMV_1089).

Adenine ribonucleotide biosynthesis, IMP => ADP,ATP (module M00049, complete in this genome):
Step 1: IMP => N6-(1,2-Dicarboxyethyl)-AMP. GTP + IMP + L-Aspartate <=> GDP + Orthophosphate + N6-(1,2-Dicarboxyethyl)-AMP (R01135, EC 6.3.4.4). Catalysed by adenylosuccinate synthase: purA (NMV_1582).
Step 2: N6-(1,2-Dicarboxyethyl)-AMP => AMP. N6-(1,2-Dicarboxyethyl)-AMP <=> Fumarate + AMP (R01083, EC 4.3.2.2). Catalysed by adenylosuccinate lyase: purB.
Step 3: AMP <=> ADP. ATP + AMP <=> 2 ADP (R00127, EC 2.7.4.3). Catalysed by adenylate kinase: adk (NMV_1580).
Step 4: ADP <=> ATP. ATP + NDP <=> ADP + Nucleoside triphosphate (R00331, EC 2.7.4.6). Catalysed by nucleoside-diphosphate kinase: ndk.

Deoxyribonucleotide biosynthesis, ADP/GDP/CDP/UDP => dATP/dGTP/dCTP/dUTP (module M00053, complete in this genome):
Step 1: ADP => dADP. dADP + Thioredoxin disulfide + H2O <=> Thioredoxin + ADP (R02017, EC 1.17.4.1). Catalysed by ribonucleoside-diphosphate reductase alpha chain: nrdA (NMV_1106); ribonucleoside-diphosphate reductase beta chain: nrdB (NMV_1108).
Step 2: dADP <=> dATP. ATP + dADP <=> ADP + dATP (R01137, EC 2.7.4.6). Catalysed by nucleoside-diphosphate kinase: ndk.
Step 3: New starting compound: GDP => dGDP. dGDP + Thioredoxin disulfide + H2O <=> GDP + Thioredoxin (R02019, EC 1.17.4.1). Catalysed by ribonucleoside-diphosphate reductase alpha chain: nrdA; ribonucleoside-diphosphate reductase beta chain: nrdB.
Step 4: dGDP <=> dGTP. ATP + dGDP <=> ADP + dGTP (R01857, EC 2.7.4.6). Catalysed by nucleoside-diphosphate kinase: ndk.
Step 5: New starting compound: CDP => dCDP. dCDP + Thioredoxin disulfide + H2O <=> Thioredoxin + CDP (R02024, EC 1.17.4.1). Catalysed by ribonucleoside-diphosphate reductase alpha chain: nrdA; ribonucleoside-diphosphate reductase beta chain: nrdB.
Step 6: dCDP => dCTP. ATP + dCDP <=> ADP + dCTP (R02326, EC 2.7.4.6). Catalysed by nucleoside-diphosphate kinase: ndk.
Step 7: New starting compound: UDP => dUDP. dUDP + Thioredoxin disulfide + H2O <=> Thioredoxin + UDP (R02018, EC 1.17.4.1). Catalysed by ribonucleoside-diphosphate reductase alpha chain: nrdA; ribonucleoside-diphosphate reductase beta chain: nrdB.
Step 8: dUDP => dUTP. ATP + dUDP <=> ADP + dUTP (R02331, EC 2.7.4.6). Catalysed by nucleoside-diphosphate kinase: ndk.

Adenine ribonucleotide degradation, AMP => Urate (module M00958, partly present):
Step 1: AMP => IMP. Reaction R00181. No gene is listed for this step.
Step 2: IMP => Inosine. IMP + H2O <=> Inosine + Orthophosphate (R01126, EC 3.1.3.5). Catalysed by 5'/3'-nucleotidase: surE (NMV_0903).
Step 3: From the substrate of step 1: AMP => Adenosine. AMP + H2O <=> Adenosine + Orthophosphate (R00183, EC 3.1.3.5). Catalysed by 5'/3'-nucleotidase: surE.
Step 4: Adenosine => Inosine. Adenosine + H2O <=> Inosine + Ammonia (R01560, EC 3.5.4.4). Catalysed by purine-nucleoside/S-methyl-5'-thioadenosine phosphorylase / adenosine deaminase: NMV_1694.
Step 5: Inosine <=> Hypoxanthine. Inosine + Orthophosphate <=> Hypoxanthine + alpha-D-Ribose 1-phosphate (R01863, EC 2.4.2.1). Catalysed by purine-nucleoside/S-methyl-5'-thioadenosine phosphorylase / adenosine deaminase: NMV_1694.
Step 6: Hypoxanthine => Xanthine. Reaction R01768 or R01769. No gene is listed for this step.
Step 7: Xanthine => Urate. Reaction R02103 or R02107. No gene is listed for this step.

Guanine ribonucleotide degradation, GMP => Urate (module M00959, partly present):
Step 1: GMP => Guanosine. GMP + H2O <=> Guanosine + Orthophosphate (R01227, EC 3.1.3.5). Catalysed by 5'/3'-nucleotidase: surE.
Step 2: Guanosine <=> Guanine. Guanosine + Orthophosphate <=> Guanine + alpha-D-Ribose 1-phosphate (R02147, EC 2.4.2.1). Catalysed by purine-nucleoside/S-methyl-5'-thioadenosine phosphorylase / adenosine deaminase: NMV_1694.
Step 3: Guanine => Xanthine. Reaction R01676. No gene is listed for this step.
Step 4: Xanthine => Urate. Reaction R02103 or R02107. No gene is listed for this step.

Further reactions:
  D-Ribose 5-phosphate => 5-Phospho-alpha-D-ribose 1-diphosphate. ATP + D-Ribose 5-phosphate <=> AMP + 5-Phospho-alpha-D-ribose 1-diphosphate (R01049, EC 2.7.6.1). Catalysed by ribose-phosphate pyrophosphokinase: prs (NMV_1525).
  1-(5'-Phosphoribosyl)-5-amino-4-imidazolecarboxamide <=> 5-Amino-4-imidazolecarboxyamide. 1-(5'-Phosphoribosyl)-5-amino-4-imidazolecarboxamide + Diphosphate <=> 5-Amino-4-imidazolecarboxyamide + 5-Phospho-alpha-D-ribose 1-diphosphate (R04378, EC 2.4.2.7). Catalysed by adenine phosphoribosyltransferase: apt (NMV_0712).
  Hypoxanthine => IMP. IMP + Diphosphate <=> Hypoxanthine + 5-Phospho-alpha-D-ribose 1-diphosphate (R01132, EC 2.4.2.8). Catalysed by hypoxanthine phosphoribosyltransferase: hpt (NMV_2250).
  dAMP <=> dADP. ATP + dAMP <=> ADP + dADP (R01547, EC 2.7.4.3). Catalysed by adenylate kinase: adk.
  dAMP <=> Deoxyadenosine. dAMP + H2O <=> Deoxyadenosine + Orthophosphate (R02088, EC 3.1.3.5). Catalysed by 5'/3'-nucleotidase: surE.
  AMP <=> Adenine. AMP + Diphosphate <=> Adenine + 5-Phospho-alpha-D-ribose 1-diphosphate (R00190, EC 2.4.2.7). Catalysed by adenine phosphoribosyltransferase: apt.
  Adenosine <=> Adenine. Adenosine + Orthophosphate <=> Adenine + alpha-D-Ribose 1-phosphate (R01561, EC 2.4.2.1). Catalysed by purine-nucleoside/S-methyl-5'-thioadenosine phosphorylase / adenosine deaminase: NMV_1694.
  Xanthine => Xanthosine 5'-phosphate. Xanthosine 5'-phosphate + Diphosphate <=> Xanthine + 5-Phospho-alpha-D-ribose 1-diphosphate (R02142, EC 2.4.2.8). Catalysed by hypoxanthine phosphoribosyltransferase: hpt.
  Xanthosine 5'-phosphate => Xanthosine. Xanthosine 5'-phosphate + H2O <=> Xanthosine + Orthophosphate (R02719, EC 3.1.3.5). Catalysed by 5'/3'-nucleotidase: surE.
  P1,P4-Bis(5'-adenosyl)tetraphosphate => ADP. P1,P4-Bis(5'-adenosyl)tetraphosphate + H2O <=> 2 ADP (R00125, EC 3.6.1.41). Catalysed by bis(5'-nucleosyl)-tetraphosphatase (symmetrical): apaH (NMV_1739).
  Guanine => GMP. GMP + Diphosphate <=> Guanine + 5-Phospho-alpha-D-ribose 1-diphosphate (R01229, EC 2.4.2.8). Catalysed by hypoxanthine phosphoribosyltransferase: hpt.
  dGTP => dGMP. dGTP + H2O <=> dGMP + Diphosphate (R01855, EC 3.6.1.-). Catalysed by XTP/dITP diphosphohydrolase: NMV_1770.
  dGMP <=> Deoxyguanosine. dGMP + H2O <=> Deoxyguanosine + Orthophosphate (R01968, EC 3.1.3.5). Catalysed by 5'/3'-nucleotidase: surE.
  dGMP <=> dGDP. ATP + dGMP <=> ADP + dGDP (R02090, EC 2.7.4.8). Catalysed by guanylate kinase: gmk.
  N6-Succino-2-amino-2'-deoxyadenylate => dZMP. N6-Succino-2-amino-2'-deoxyadenylate <=> dZMP + Fumarate (R12851, EC 4.3.2.2). Catalysed by adenylosuccinate lyase: purB.
  dZMP => dZDP. dZMP + ATP <=> dZDP + ADP (R12852, EC 2.7.4.8). Catalysed by guanylate kinase: gmk.
  dZDP => dZTP. dZDP + ATP <=> dZTP + ADP (R12853, EC 2.7.4.6). Catalysed by nucleoside-diphosphate kinase: ndk.
  GTP => Guanosine 3'-diphosphate 5'-triphosphate. ATP + GTP <=> AMP + Guanosine 3'-diphosphate 5'-triphosphate (R00429, EC 2.7.6.5). Catalysed by GTP pyrophosphokinase: relA (NMV_0628); GTP diphosphokinase / guanosine-3',5'-bis(diphosphate) 3'-diphosphatase: spoT (NMV_0715).
  Guanosine 3'-diphosphate 5'-triphosphate <=> Guanosine 3',5'-bis(diphosphate). Guanosine 3'-diphosphate 5'-triphosphate + H2O <=> Guanosine 3',5'-bis(diphosphate) + Orthophosphate (R03409, EC 3.6.1.11, 3.6.1.40). Catalysed by exopolyphosphatase / guanosine-5'-triphosphate,3'-diphosphate pyrophosphatase: putative guanosine-5'-triphosphate (NMV_0917).
  Guanosine 3',5'-bis(diphosphate) <=> GDP. Guanosine 3',5'-bis(diphosphate) + H2O <=> GDP + Diphosphate (R00336, EC 3.1.7.2). Catalysed by GTP diphosphokinase / guanosine-3',5'-bis(diphosphate) 3'-diphosphatase: spoT.
  IDP <=> ITP. ATP + IDP <=> ADP + ITP (R00722, EC 2.7.4.6). Catalysed by nucleoside-diphosphate kinase: ndk.
  ITP => IMP. ITP + H2O <=> IMP + Diphosphate (R00720, EC 3.6.1.66). Catalysed by XTP/dITP diphosphohydrolase: NMV_1770.
  ADP-ribose => D-Ribose 5-phosphate. ADP-ribose + H2O <=> AMP + D-Ribose 5-phosphate (R01054, EC 3.6.1.13, 3.6.1.-). Catalysed by ADP-ribose diphosphatase: nudF (NMV_1331).
  alpha-D-Ribose 1-phosphate <=> D-Ribose 5-phosphate (R01057, EC 5.4.2.2). Catalysed by phosphomannomutase / phosphoglucomutase: pgm (NMV_1606).
  XTP => Xanthosine 5'-phosphate. XTP + H2O <=> Xanthosine 5'-phosphate + Diphosphate (R02720, EC 3.6.1.66). Catalysed by XTP/dITP diphosphohydrolase: NMV_1770.
  dIDP <=> dITP. ATP + dIDP <=> ADP + dITP (R03530, EC 2.7.4.6). Catalysed by nucleoside-diphosphate kinase: ndk.
  dITP => 2'-Deoxyinosine 5'-phosphate. dITP + H2O <=> 2'-Deoxyinosine 5'-phosphate + Diphosphate (R03531, EC 3.6.1.66). Catalysed by XTP/dITP diphosphohydrolase: NMV_1770.
  3'-AMP => Adenosine. 3'-AMP + H2O <=> Adenosine + Orthophosphate (R01562, EC 3.1.3.6). Catalysed by 5'/3'-nucleotidase: surE.
  Guanosine 3'-phosphate => Guanosine. Guanosine 3'-phosphate + H2O <=> Guanosine + Orthophosphate (R02148, EC 3.1.3.6). Catalysed by 5'/3'-nucleotidase: surE.
  Sulfate => Adenylyl sulfate. ATP + Sulfate <=> Diphosphate + Adenylyl sulfate (R00529, EC 2.7.7.4). Catalysed by sulfate adenylyltransferase subunit 1: cysN (NMV_1236); sulfate adenylyltransferase subunit 2: cysD (NMV_1235).

Modules complete in this genome:
  De novo purine biosynthesis, PRPP + glutamine => IMP (M00048)
  Adenine ribonucleotide biosynthesis, IMP => ADP,ATP (M00049)
  Guanine ribonucleotide biosynthesis, IMP => GDP,GTP (M00050)
  Deoxyribonucleotide biosynthesis, ADP/GDP/CDP/UDP => dATP/dGTP/dCTP/dUTP (M00053)
  PRPP biosynthesis, ribose-5P => PRPP (M00005)
